# Pyruvate metabolism - Clostridium felsineum DSM 7320
KEGG pathway crw00620
Organism: Clostridium felsineum DSM 7320 (Prokaryotes > Bacteria > Clostridia > Clostridium)
Genes are placed on KEGG's reference pathway by orthology. The organism may not use every step.
Class: Metabolism > Carbohydrate metabolism

Phosphate acetyltransferase-acetate kinase pathway, acetyl-CoA => acetate (module M00579, complete in this genome):
1) Acetyl-CoA <=> Acetyl phosphate. Acetyl-CoA + Orthophosphate <=> CoA + Acetyl phosphate (R00230, EC 2.3.1.8). Catalysed by phosphate acetyltransferase: pta_1 (CROST_023190).
2) Acetyl phosphate <=> Acetate. ATP + Acetate <=> ADP + Acetyl phosphate (R00315, EC 2.7.2.1). Catalysed by acetate kinase: ackA (CROST_023200).

Further reactions:
* Pyruvate <=> Acetyl-CoA. 2 Reduced ferredoxin + Acetyl-CoA + CO2 + 2 H+ <=> 2 Oxidized ferredoxin + Pyruvate + CoA (R01196, EC 1.2.7.1, 1.2.7.11). Catalysed by 2-oxoglutarate/2-oxoacid ferredoxin oxidoreductase subunit alpha: korA (CROST_038790); 2-oxoglutarate/2-oxoacid ferredoxin oxidoreductase subunit beta: CROST_038780; pyruvate-ferredoxin/flavodoxin oxidoreductase: CROST_020010, CROST_031560.
* Pyruvate <=> Acetyl-CoA. Pyruvate + CoA + Oxidized flavodoxin <=> Acetyl-CoA + CO2 + Reduced flavodoxin (R10866, EC 1.2.8.1). Catalysed by pyruvate-ferredoxin/flavodoxin oxidoreductase: CROST_020010, CROST_031560.
* Pyruvate <=> Phosphoenolpyruvate. ATP + Pyruvate + H2O <=> AMP + Phosphoenolpyruvate + Orthophosphate (R00199, EC 2.7.9.2). Catalysed by pyruvate, water dikinase: CROST_013450, CROST_013490.
* Phosphoenolpyruvate => Pyruvate. ATP + Pyruvate <=> ADP + Phosphoenolpyruvate (R00200, EC 2.7.1.40). Catalysed by pyruvate kinase: pyk_1 (CROST_008830), pyk_2 (CROST_015900).
* Acetyl phosphate => Acetate. Acetyl phosphate + H2O <=> Acetate + Orthophosphate (R00317, EC 3.6.1.7). Catalysed by acylphosphatase: acyP (CROST_036870).
* Acetyl-CoA + Formate <=> Pyruvate. Acetyl-CoA + Formate <=> CoA + Pyruvate (R00212, EC 2.3.1.54). Catalysed by formate C-acetyltransferase: pflB (CROST_015240).
* Acetyl-CoA => Acetoacetyl-CoA. 2 Acetyl-CoA <=> CoA + Acetoacetyl-CoA (R00238, EC 2.3.1.9). Catalysed by acetyl-CoA C-acetyltransferase: thlA (CROST_037340).
* Acetyl-CoA => (R)-2-Hydroxybutane-1,2,4-tricarboxylate. Acetyl-CoA + H2O + 2-Oxoglutarate <=> (R)-2-Hydroxybutane-1,2,4-tricarboxylate + CoA (R00271, EC 2.3.3.14). Catalysed by homocitrate synthase NifV: CROST_005400, frbC (CROST_005410).
* (S)-Malate <=> Pyruvate. (S)-Malate + NAD+ <=> Pyruvate + CO2 + NADH + H+ (R00214, EC 1.1.1.38). Catalysed by malate dehydrogenase (oxaloacetate-decarboxylating): mleS_2 (CROST_026550).
* Pyruvate => Oxaloacetate. ATP + Pyruvate + HCO3- <=> ADP + Orthophosphate + Oxaloacetate (R00344, EC 6.4.1.1). Catalysed by pyruvate carboxylase: pycA (CROST_034160).
* Acetyl-CoA => Malonyl-CoA. ATP + Acetyl-CoA + HCO3- <=> ADP + Orthophosphate + Malonyl-CoA (R00742, EC 6.4.1.2). Catalysed by acetyl-CoA carboxylase, biotin carboxylase subunit: cfiB (CROST_029170), accC (CROST_044710); acetyl-CoA carboxylase carboxyl transferase subunit alpha: accA_1 (CROST_029150), accA_2 (CROST_044690); acetyl-CoA carboxylase carboxyl transferase subunit beta: accD_1 (CROST_029140), accD_2 (CROST_044700); acetyl-CoA carboxylase biotin carboxyl carrier protein: accB_1 (CROST_029160), accB_2 (CROST_044730).
* Acetyl-CoA => alpha-Isopropylmalate. alpha-Isopropylmalate + CoA <=> Acetyl-CoA + 3-Methyl-2-oxobutanoic acid + H2O (R01213, EC 2.3.3.13). Catalysed by 2-isopropylmalate synthase: leuA (CROST_005530), cimA (CROST_040480).
* (R)-Lactate => Pyruvate. (R)-Lactate + 2 NAD+ + 2 Reduced ferredoxin <=> Pyruvate + 2 NADH + 2 Oxidized ferredoxin (R13049, EC 1.1.1.436). Catalysed by lactate dehydrogenase (NAD+,ferredoxin) subunit LctD: CROST_032090, CROST_034820; lactate dehydrogenase (NAD+,ferredoxin) subunit LctC: carE_1 (CROST_032100); lactate dehydrogenase (NAD+,ferredoxin) subunit LctB: carD_1 (CROST_032110).
* Phosphoenolpyruvate => Pyruvate. Nucleoside triphosphate + Pyruvate <=> NDP + Phosphoenolpyruvate (R02320, EC 2.7.1.40). Catalysed by pyruvate kinase: pyk_1, pyk_2.
* (S)-Malate <=> Fumarate. (S)-Malate <=> Fumarate + H2O (R01082, EC 4.2.1.2). Catalysed by fumarate hydratase subunit alpha: CROST_016820, ttdA (CROST_039490); fumarate hydratase subunit beta: fumB (CROST_039480).
* (S)-Malate => (S)-Lactate. (S)-Malate <=> (S)-Lactate + CO2 (R11074, EC 4.1.1.101). Catalysed by malolactic enzyme: mleS_1 (CROST_010950).
* (S)-Lactate <=> Pyruvate. (S)-Lactate + NAD+ <=> Pyruvate + NADH + H+ (R00703, EC 1.1.1.27). Catalysed by L-lactate dehydrogenase: ldh_1 (CROST_005470), ldh_2 (CROST_044520).
* (S)-Lactate <=> (R)-Lactate (R01450, EC 5.1.2.1). Catalysed by lactate racemase: larA_1 (CROST_013110), larA_2 (CROST_046200).
* (S)-Lactate => Pyruvate. (S)-Lactate + 2 NAD+ + 2 Reduced ferredoxin <=> Pyruvate + 2 NADH + 2 Oxidized ferredoxin (R13050, EC 1.1.1.436). Catalysed by lactate dehydrogenase (NAD+,ferredoxin) subunit LctD: CROST_032090, CROST_034820; lactate dehydrogenase (NAD+,ferredoxin) subunit LctC: carE_1; lactate dehydrogenase (NAD+,ferredoxin) subunit LctB: carD_1.
* Acetaldehyde <=> Acetyl-CoA. Acetaldehyde + CoA + NAD+ <=> Acetyl-CoA + NADH + H+ (R00228, EC 1.2.1.10). Catalysed by acetaldehyde dehydrogenase / alcohol dehydrogenase: adhE_1 (CROST_023560), adhE_2 (CROST_046760).
* Ethanol <=> Acetaldehyde. Ethanol + NAD+ <=> Acetaldehyde + NADH + H+ (R00754, EC 1.1.1.1). Catalysed by S-(hydroxymethyl)glutathione dehydrogenase / alcohol dehydrogenase: adh_2 (CROST_043090); acetaldehyde dehydrogenase / alcohol dehydrogenase: adhE_1, adhE_2.
* (R)-S-Lactoylglutathione => (R)-Lactate. (R)-S-Lactoylglutathione + H2O <=> Glutathione + (R)-Lactate (R01736, EC 3.1.2.6). Catalysed by hydroxyacylglutathione hydrolase: gloC (CROST_028840).
* Methylglyoxal <=> (S)-Lactaldehyde. (S)-Lactaldehyde + NADP+ <=> Methylglyoxal + NADPH + H+ (R02260, EC 1.1.1.283). Catalysed by methylglyoxal/glyoxal reductase: yvgN (CROST_024590).
* (R)-S-Lactoylglutathione <=> Methylglyoxal. (R)-S-Lactoylglutathione <=> Glutathione + Methylglyoxal (R02530, EC 4.4.1.5). Catalysed by lactoylglutathione lyase: CROST_026130, CROST_030830.

Compounds on the reference map, across all species:
Pyruvate; Acetyl-CoA; Acetate; Oxaloacetate; Succinate; Formate; Thiamin diphosphate; Phosphoenolpyruvate; Malonyl-CoA; Acetaldehyde; Fumarate; (S)-Malate; (S)-Lactate; Acetyl phosphate; (R)-Lactate; Acetoacetyl-CoA; (S)-Lactaldehyde; Ethanol; Methylglyoxal; (R)-Lactaldehyde; (R)-2-Hydroxybutane-1,2,4-tricarboxylate; (R)-2-Ethylmalate; alpha-Isopropylmalate; Acetylenedicarboxylate; (R)-S-Lactoylglutathione; 2-Hydroxyethylenedicarboxylate; 2-(alpha-Hydroxyethyl)thiamine diphosphate; Acetyl adenylate; 2-Propylmalate; Enzyme N6-(lipoyl)lysine; Enzyme N6-(dihydrolipoyl)lysine; [Dihydrolipoyllysine-residue acetyltransferase] S-acetyldihydrolipoyllysine

Modules complete in this genome:
* Phosphate acetyltransferase-acetate kinase pathway, acetyl-CoA => acetate (M00579)
* Pyruvate oxidation, pyruvate => acetyl-CoA (M00307)

Related pathways:
* Glycolysis / Gluconeogenesis; Citrate cycle (TCA cycle); Fatty acid biosynthesis; Alanine, aspartate and glutamate metabolism; Glycine, serine and threonine metabolism; Valine, leucine and isoleucine biosynthesis; Lysine biosynthesis; Glyoxylate and dicarboxylate metabolism; Propanoate metabolism; Butanoate metabolism; Nicotinate and nicotinamide metabolism
